metaCycRxns (SysBioChalmers/RAVEN): superpathway of adenosylcobalamin salvage from cobinamide II
Organism: an organism or community that the file does not name
6 reactions.

1. Adenosyl cobinamide amidohydrolase (R346-RXN), EC 3.5.1.90
   Adenosyl cobinamide + H2O → (R)-1-aminopropan-2-ol + Adenosylcobyric acid

2. adenosylcobyric acid:(R)-1-aminopropan-2-yl phosphate ligase (RXN-6261), EC 6.3.1.10
   ATP + Adenosylcobyric acid + (R)-1-Aminopropan-2-yl phosphate → Adenosyl cobinamide phosphate + ADP + H+ + Phosphate

3. Adenosyl cobinamide phosphate guanyltransferase (COBINPGUANYLYLTRANS-RXN), EC 2.7.7.62
   Adenosyl cobinamide phosphate + GTP + H+ → Adenosylcobinamide-GDP + PPi

4. CobS (COBALAMIN5PSYN-RXN), EC 2.7.8.26
   Adenosylcobinamide-GDP + alpha-Ribazole 5'-phosphate → adenosylcob(III)alamin 5'-phosphate + GMP + H+

5. CobC (RXN-8770), EC 3.1.3.73
   adenosylcob(III)alamin 5'-phosphate + H2O → Calomide + Phosphate
   Evidence: PMID 12195810

6. Nicotinate-nucleotide:dimethylbenzimidazole (DMBPPRIBOSYLTRANS-RXN), EC 2.4.2.21
   Dimethylbenzimidazole + Nicotinate ribonucleotide → alpha-Ribazole 5'-phosphate + Niacin + H+